Fatty Acid Metabolism in an organism or community that the file does not name
Subsystem of CBE_2026 (Harry-Pollitt/cbe_draft_gem), a genome-scale metabolic model of an organism or community that the file does not name. It holds 11 reactions and 1 gene.
The model file names no subsystems; reactions are grouped by the subsystem or pathway that their identifiers have in BiGG, VMH, KEGG or MetaCyc, so a group may be only a fragment of its pathway.

reaction | equation | compartment | EC | gene rule | PMID
HDECH | 1-hexadecanoyl-sn-glycerol 3-phosphate + H2O ⇌ Glycerol 3-phosphate + 3 H+ + Hexadecenoate (n-C16:1) | cytosol | - | - | -
FAO11 | ATP + 8 CoA + 6 FAD + 7 H2O + Hexadecenoate (n-C16:1) + 7 NAD+ → 8 Acetyl-CoA + AMP + 6 FADH2 + 7 H+ + 7 NADH + Diphosphate | cytosol | - | - | -
FAS80_L: Fatty acid synthase  n C80   lumped reaction | Acetyl-CoA + 8 H+ + 3 Malonyl CoA + 6 NADPH → 3 CO2 + 4 CoA + 2 H2O + 6 NADP+ + Octanoate (n-C8:0) | cytosol | 2.3.1.85 | LKBDOH_00600 | -
FAS100: Fatty acid synthase  n C100 | 3 H+ + Malonyl CoA + 2 NADPH + Octanoate (n-C8:0) → CO2 + CoA + Decanoate (n-C10:0) + H2O + 2 NADP+ | cytosol | 2.3.1.85 | LKBDOH_00600 | -
FAS120: Fatty acid synthase  n C120 | Decanoate (n-C10:0) + 3 H+ + Malonyl CoA + 2 NADPH → CO2 + CoA + Dodecanoate (n-C12:0) + H2O + 2 NADP+ | cytosol | 2.3.1.85 | LKBDOH_00600 | -
FAS140: Fatty acid synthase  n C140 | Dodecanoate (n-C12:0) + 3 H+ + Malonyl CoA + 2 NADPH → CO2 + CoA + H2O + 2 NADP+ + Tetradecanoate (n-C14:0) | cytosol | 2.3.1.85 | LKBDOH_00600 | -
FAS160: Fatty acid synthase  n C160 | 3 H+ + Malonyl CoA + 2 NADPH + Tetradecanoate (n-C14:0) → CO2 + CoA + H2O + Hexadecanoate (n-C16:0) + 2 NADP+ | cytosol | 2.3.1.85 | LKBDOH_00600 | -
FAS180: Fatty acid synthase  n C180 | 3 H+ + Hexadecanoate (n-C16:0) + Malonyl CoA + 2 NADPH → CO2 + CoA + H2O + 2 NADP+ + Octadecanoate (n-C18:0) | cytosol | 2.3.1.85 | LKBDOH_00600 | -
FAS200 | 3 H+ + Malonyl CoA + 2 NADPH + Octadecanoate (n-C18:0) → Arachidic acid + CO2 + CoA + H2O + 2 NADP+ | cytosol | - | LKBDOH_00600 | -
FAS181: Fatty acid synthase  n C181 | 4 H+ + Hexadecanoate (n-C16:0) + Malonyl CoA + 3 NADPH + O2 → CO2 + CoA + 3 H2O + 3 NADP+ + Octadecenoate (n-C18:1) | cytosol | - | LKBDOH_00600 | -
FAS161: Fatty acid synthase  n C161 | 4 H+ + Malonyl CoA + 3 NADPH + O2 + Tetradecanoate (n-C14:0) → CO2 + CoA + 3 H2O + Hexadecenoate (n-C16:1) + 3 NADP+ | cytosol | - | LKBDOH_00600 | -